A KEGG organism pathway
Organism: Thalassobaculum sp. OXR-137 (Prokaryotes > Bacteria > Alphaproteobacteria > Thalassobaculum) (part 1 of 3)
Genes are placed on KEGG's reference pathway by orthology. The organism may not use every step.

Reaction sequence 1
1. Pyruvate <=> (S)-2-Acetolactate. (S)-2-Acetolactate + CO2 <=> 2 Pyruvate (R00226, EC 2.2.1.6). Catalysed by acetolactate synthase I/II/III large subunit: T8K17_00045, T8K17_00585, T8K17_09605, T8K17_10600, T8K17_10880, T8K17_19365, T8K17_19650, T8K17_19785, T8K17_20065; acetolactate synthase I/III small subunit: ilvN (T8K17_00580).
2. (S)-2-Acetolactate <=> 3-Hydroxy-3-methyl-2-oxobutanoic acid (R05071, EC 1.1.1.86). Catalysed by ketol-acid reductoisomerase: ilvC (T8K17_00575).
3. 3-Hydroxy-3-methyl-2-oxobutanoic acid <=> (R)-2,3-Dihydroxy-3-methylbutanoate. (R)-2,3-Dihydroxy-3-methylbutanoate + NADP+ <=> 3-Hydroxy-3-methyl-2-oxobutanoic acid + NADPH + H+ (R04440, EC 1.1.1.86). Catalysed by ketol-acid reductoisomerase: ilvC.
- Alternative to steps 2-3: (S)-2-Acetolactate => (R)-2,3-Dihydroxy-3-methylbutanoate. (R)-2,3-Dihydroxy-3-methylbutanoate + NADP+ <=> (S)-2-Acetolactate + NADPH + H+ (R04439, EC 1.1.1.86). Catalysed by ketol-acid reductoisomerase: ilvC.
4. (R)-2,3-Dihydroxy-3-methylbutanoate <=> 3-Methyl-2-oxobutanoic acid. (R)-2,3-Dihydroxy-3-methylbutanoate <=> 3-Methyl-2-oxobutanoic acid + H2O (R04441, EC 4.2.1.9). Catalysed by dihydroxy-acid dehydratase: T8K17_21400.
5. 3-Methyl-2-oxobutanoic acid <=> L-Valine. L-Valine + 2-Oxoglutarate <=> 3-Methyl-2-oxobutanoic acid + L-Glutamate (R01214, EC 2.6.1.42). Catalysed by branched-chain amino acid aminotransferase: T8K17_10205, T8K17_12945, T8K17_13445, T8K17_17655.
6. New starting compound: 2-Oxobutanoate <=> (S)-2-Aceto-2-hydroxybutanoate. Pyruvate + 2-Oxobutanoate <=> (S)-2-Aceto-2-hydroxybutanoate + CO2 (R08648, EC 2.2.1.6). Catalysed by acetolactate synthase I/II/III large subunit: T8K17_00045, T8K17_00585, T8K17_09605, T8K17_10600, T8K17_10880, T8K17_19365, T8K17_19650, T8K17_19785, T8K17_20065; acetolactate synthase I/III small subunit: ilvN.
7. (S)-2-Aceto-2-hydroxybutanoate <=> (R)-3-Hydroxy-3-methyl-2-oxopentanoate (R05069, EC 1.1.1.86). Catalysed by ketol-acid reductoisomerase: ilvC.
8. (R)-3-Hydroxy-3-methyl-2-oxopentanoate <=> (R)-2,3-Dihydroxy-3-methylpentanoate. (R)-2,3-Dihydroxy-3-methylpentanoate + NADP+ <=> (R)-3-Hydroxy-3-methyl-2-oxopentanoate + NADPH + H+ (R05068, EC 1.1.1.86). Catalysed by ketol-acid reductoisomerase: ilvC.
9. (R)-2,3-Dihydroxy-3-methylpentanoate <=> (S)-3-Methyl-2-oxopentanoic acid. (R)-2,3-Dihydroxy-3-methylpentanoate <=> (S)-3-Methyl-2-oxopentanoic acid + H2O (R05070, EC 4.2.1.9). Catalysed by dihydroxy-acid dehydratase: T8K17_21400.
10. (S)-3-Methyl-2-oxopentanoic acid <=> L-Isoleucine. L-Isoleucine + 2-Oxoglutarate <=> (S)-3-Methyl-2-oxopentanoic acid + L-Glutamate (R02199, EC 2.6.1.42). Catalysed by branched-chain amino acid aminotransferase: T8K17_10205, T8K17_12945, T8K17_13445, T8K17_17655.

Reaction sequence 2
1. 5-Phospho-alpha-D-ribose 1-diphosphate <=> 1-(5-Phospho-D-ribosyl)-ATP. 1-(5-Phospho-D-ribosyl)-ATP + Diphosphate <=> ATP + 5-Phospho-alpha-D-ribose 1-diphosphate (R01071, EC 2.4.2.17). Catalysed by ATP phosphoribosyltransferase: hisG (T8K17_25185).
2. 1-(5-Phospho-D-ribosyl)-ATP <=> Phosphoribosyl-AMP. 1-(5-Phospho-D-ribosyl)-ATP + H2O <=> Phosphoribosyl-AMP + Diphosphate (R04035, EC 3.6.1.31). Catalysed by phosphoribosyl-ATP pyrophosphohydrolase: T8K17_05045, hisE (T8K17_15825).
3. Phosphoribosyl-AMP <=> 5-(5-Phospho-D-ribosylaminoformimino)-1-(5-phosphoribosyl)-imidazole-4-carboxamide. Phosphoribosyl-AMP + H2O <=> 5-(5-Phospho-D-ribosylaminoformimino)-1-(5-phosphoribosyl)-imidazole-4-carboxamide (R04037, EC 3.5.4.19). Catalysed by phosphoribosyl-AMP cyclohydrolase: hisI (T8K17_10310).
4. 5-(5-Phospho-D-ribosylaminoformimino)-1-(5-phosphoribosyl)-imidazole-4-carboxamide <=> N-(5'-Phospho-D-1'-ribulosylformimino)-5-amino-1-(5''-phospho-D-ribosyl)-4-imidazolecarboxamide (R04640, EC 5.3.1.16). Catalysed by phosphoribosylformimino-5-aminoimidazole carboxamide ribotide isomerase: hisA (T8K17_05035).
5. N-(5'-Phospho-D-1'-ribulosylformimino)-5-amino-1-(5''-phospho-D-ribosyl)-4-imidazolecarboxamide <=> D-erythro-1-(Imidazol-4-yl)glycerol 3-phosphate. N-(5'-Phospho-D-1'-ribulosylformimino)-5-amino-1-(5''-phospho-D-ribosyl)-4-imidazolecarboxamide + L-Glutamine <=> D-erythro-1-(Imidazol-4-yl)glycerol 3-phosphate + 1-(5'-Phosphoribosyl)-5-amino-4-imidazolecarboxamide + L-Glutamate (R04558, EC 4.3.2.10). Catalysed by imidazole glycerol-phosphate synthase subunit HisF: hisF (T8K17_05040); imidazole glycerol-phosphate synthase subunit HisH: hisH (T8K17_05025).
6. D-erythro-1-(Imidazol-4-yl)glycerol 3-phosphate <=> 3-(Imidazol-4-yl)-2-oxopropyl phosphate. D-erythro-1-(Imidazol-4-yl)glycerol 3-phosphate <=> 3-(Imidazol-4-yl)-2-oxopropyl phosphate + H2O (R03457, EC 4.2.1.19). Catalysed by imidazoleglycerol-phosphate dehydratase: hisB (T8K17_05020).
7. 3-(Imidazol-4-yl)-2-oxopropyl phosphate <=> L-Histidinol phosphate. L-Histidinol phosphate + 2-Oxoglutarate <=> 3-(Imidazol-4-yl)-2-oxopropyl phosphate + L-Glutamate (R03243, EC 2.6.1.9). Catalysed by histidinol-phosphate aminotransferase: hisC (T8K17_01980), hisC (T8K17_04475).
8. L-Histidinol phosphate <=> L-Histidinol. L-Histidinol phosphate + H2O <=> L-Histidinol + Orthophosphate (R03013, EC 3.1.3.15). Catalysed by histidinol-phosphatase: T8K17_03000.
9. L-Histidinol <=> L-Histidinal. L-Histidinol + NAD+ <=> L-Histidinal + NADH + H+ (R03012, EC 1.1.1.23). Catalysed by histidinol dehydrogenase: hisD (T8K17_25180).
10. L-Histidinal <=> L-Histidine. L-Histidinal + H2O + NAD+ <=> L-Histidine + NADH + H+ (R01163, EC 1.1.1.23). Catalysed by histidinol dehydrogenase: hisD.

Reaction sequence 3
1. L-Glutamate <=> L-Glutamyl-tRNA(Glu). tRNA(Glu) + L-Glutamate + ATP <=> L-Glutamyl-tRNA(Glu) + Diphosphate + AMP (R05578, EC 6.1.1.17). Catalysed by glutamyl-tRNA synthetase: gltX (T8K17_08330), gltX (T8K17_16610).
2. L-Glutamyl-tRNA(Glu) <=> (S)-4-Amino-5-oxopentanoate. L-Glutamyl-tRNA(Glu) + NADPH + H+ <=> (S)-4-Amino-5-oxopentanoate + tRNA(Glu) + NADP+ (R04109, EC 1.2.1.70). Catalysed by glutamyl-tRNA reductase: hemA (T8K17_09180).
3. (S)-4-Amino-5-oxopentanoate <=> 5-Aminolevulinate. 5-Aminolevulinate <=> (S)-4-Amino-5-oxopentanoate (R02272, EC 5.4.3.8). Catalysed by glutamate-1-semialdehyde 2,1-aminomutase: T8K17_01675, T8K17_17030, T8K17_24490.
4. 5-Aminolevulinate <=> Porphobilinogen. 2 5-Aminolevulinate <=> Porphobilinogen + 2 H2O (R00036, EC 4.2.1.24). Catalysed by porphobilinogen synthase: hemB (T8K17_16465).
5. Porphobilinogen <=> Hydroxymethylbilane. 4 Porphobilinogen + H2O <=> Hydroxymethylbilane + 4 Ammonia (R00084, EC 2.5.1.61). Catalysed by hydroxymethylbilane synthase: hemC (T8K17_05640).
6. Hydroxymethylbilane <=> Uroporphyrinogen III. Hydroxymethylbilane <=> Uroporphyrinogen III + H2O (R03165, EC 4.2.1.75). Catalysed by uroporphyrinogen-III synthase: T8K17_05635.
7. Uroporphyrinogen III <=> Coproporphyrinogen III. Uroporphyrinogen III <=> Coproporphyrinogen III + 4 CO2 (R03197, EC 4.1.1.37). Catalysed by uroporphyrinogen decarboxylase: hemE (T8K17_04960).
8. Coproporphyrinogen III <=> Protoporphyrinogen IX. Coproporphyrinogen III + Oxygen <=> Protoporphyrinogen IX + 2 CO2 + 2 H2O (R03220, EC 1.3.3.3). Catalysed by coproporphyrinogen III oxidase: hemF (T8K17_12155). Alternatively: Coproporphyrinogen III + 2 S-Adenosyl-L-methionine <=> Protoporphyrinogen IX + 2 CO2 + 2 L-Methionine + 2 5'-Deoxyadenosine (R06895, EC 1.3.98.3). Catalysed by oxygen-independent coproporphyrinogen III oxidase: hemN (T8K17_14670).
9. Protoporphyrinogen IX => Protoporphyrin. Protoporphyrinogen IX + 3 Acceptor <=> Protoporphyrin + 3 Reduced acceptor (R12605, EC 1.3.99.-). Catalysed by protoporphyrinogen IX oxidase: hemJ (T8K17_04965).
10. Protoporphyrin <=> Heme. Protoporphyrin + Fe2+ <=> Heme + 2 H+ (R00310, EC 4.98.1.1). Catalysed by protoporphyrin/coproporphyrin ferrochelatase: hemH (T8K17_00870).

Reaction sequence 4
1. D-Glyceraldehyde 3-phosphate + Pyruvate <=> 1-Deoxy-D-xylulose 5-phosphate. Pyruvate + D-Glyceraldehyde 3-phosphate <=> 1-Deoxy-D-xylulose 5-phosphate + CO2 (R05636, EC 2.2.1.7). Catalysed by 1-deoxy-D-xylulose-5-phosphate synthase: dxs (T8K17_11915), dxs (T8K17_20550).
2. 1-Deoxy-D-xylulose 5-phosphate <=> 2-C-Methyl-D-erythritol 4-phosphate. 2-C-Methyl-D-erythritol 4-phosphate + NADP+ <=> 1-Deoxy-D-xylulose 5-phosphate + NADPH + H+ (R05688, EC 1.1.1.267). Catalysed by 1-deoxy-D-xylulose-5-phosphate reductoisomerase: T8K17_16560.
3. 2-C-Methyl-D-erythritol 4-phosphate <=> 4-(Cytidine 5'-diphospho)-2-C-methyl-D-erythritol. 2-C-Methyl-D-erythritol 4-phosphate + CTP <=> 4-(Cytidine 5'-diphospho)-2-C-methyl-D-erythritol + Diphosphate (R05633, EC 2.7.7.60). Catalysed by 2-C-methyl-D-erythritol 4-phosphate cytidylyltransferase / 2-C-methyl-D-erythritol 2,4-cyclodiphosphate synthase: T8K17_18335.
4. 4-(Cytidine 5'-diphospho)-2-C-methyl-D-erythritol <=> 2-Phospho-4-(cytidine 5'-diphospho)-2-C-methyl-D-erythritol. 4-(Cytidine 5'-diphospho)-2-C-methyl-D-erythritol + ATP <=> 2-Phospho-4-(cytidine 5'-diphospho)-2-C-methyl-D-erythritol + ADP (R05634, EC 2.7.1.148). Catalysed by 4-diphosphocytidyl-2-C-methyl-D-erythritol kinase: T8K17_04760.
5. 2-Phospho-4-(cytidine 5'-diphospho)-2-C-methyl-D-erythritol <=> 2-C-Methyl-D-erythritol 2,4-cyclodiphosphate. 2-Phospho-4-(cytidine 5'-diphospho)-2-C-methyl-D-erythritol <=> 2-C-Methyl-D-erythritol 2,4-cyclodiphosphate + CMP (R05637, EC 4.6.1.12). Catalysed by 2-C-methyl-D-erythritol 4-phosphate cytidylyltransferase / 2-C-methyl-D-erythritol 2,4-cyclodiphosphate synthase: T8K17_18335.
6. 2-C-Methyl-D-erythritol 2,4-cyclodiphosphate <=> 1-Hydroxy-2-methyl-2-butenyl 4-diphosphate. 2-C-Methyl-D-erythritol 2,4-cyclodiphosphate + 2 Reduced ferredoxin <=> 1-Hydroxy-2-methyl-2-butenyl 4-diphosphate + H2O + 2 Oxidized ferredoxin (R08689, EC 1.17.7.1). Catalysed by (E)-4-hydroxy-3-methylbut-2-enyl-diphosphate synthase: ispG (T8K17_09175). Alternatively: 1-Hydroxy-2-methyl-2-butenyl 4-diphosphate + H2O + Oxidized flavodoxin <=> 2-C-Methyl-D-erythritol 2,4-cyclodiphosphate + Reduced flavodoxin (R10859, EC 1.17.7.3). Catalysed by (E)-4-hydroxy-3-methylbut-2-enyl-diphosphate synthase: ispG.
7. 1-Hydroxy-2-methyl-2-butenyl 4-diphosphate <=> Isopentenyl diphosphate. 1-Hydroxy-2-methyl-2-butenyl 4-diphosphate + 2 Reduced ferredoxin + 2 H+ <=> Isopentenyl diphosphate + 2 Oxidized ferredoxin + H2O (R05884, EC 1.17.7.4). Catalysed by 4-hydroxy-3-methylbut-2-en-1-yl diphosphate reductase: ispH (T8K17_01510).
8. Isopentenyl diphosphate <=> Dimethylallyl diphosphate (R01123, EC 5.3.3.2). Catalysed by isopentenyl-diphosphate Delta-isomerase: idi (T8K17_11810).

Reaction sequence 5
1. L-Glutamyl-tRNA(Glu) <=> (S)-4-Amino-5-oxopentanoate. Reaction R04109 (hemA), as in step 2 of reaction sequence 3.
2. (S)-4-Amino-5-oxopentanoate <=> 5-Aminolevulinate. Reaction R02272 (T8K17_01675, T8K17_17030, T8K17_24490), as in step 3 of reaction sequence 3.
3. 5-Aminolevulinate <=> Porphobilinogen. Reaction R00036 (hemB), as in step 4 of reaction sequence 3.
4. Porphobilinogen <=> Hydroxymethylbilane. Reaction R00084 (hemC), as in step 5 of reaction sequence 3.
5. Hydroxymethylbilane <=> Uroporphyrinogen III. Reaction R03165 (T8K17_05635), as in step 6 of reaction sequence 3.
6. Uroporphyrinogen III <=> Precorrin 2. 2 S-Adenosyl-L-methionine + Uroporphyrinogen III <=> 2 S-Adenosyl-L-homocysteine + Precorrin 2 (R03194, EC 2.1.1.107). Catalysed by uroporphyrin-III C-methyltransferase / precorrin-2 dehydrogenase / sirohydrochlorin ferrochelatase: cysG (T8K17_07530).
7. Precorrin 2 <=> Sirohydrochlorin. Precorrin 2 + NAD+ <=> Sirohydrochlorin + NADH + H+ (R03947, EC 1.3.1.76). Catalysed by uroporphyrin-III C-methyltransferase / precorrin-2 dehydrogenase / sirohydrochlorin ferrochelatase: cysG.
8. Sirohydrochlorin <=> Siroheme. Siroheme + 2 H+ <=> Fe2+ + Sirohydrochlorin (R02864, EC 4.99.1.4). Catalysed by uroporphyrin-III C-methyltransferase / precorrin-2 dehydrogenase / sirohydrochlorin ferrochelatase: cysG.

Reaction sequence 6
1. Phosphoenolpyruvate + D-Erythrose 4-phosphate <=> 2-Dehydro-3-deoxy-D-arabino-heptonate 7-phosphate. Phosphoenolpyruvate + D-Erythrose 4-phosphate + H2O <=> 2-Dehydro-3-deoxy-D-arabino-heptonate 7-phosphate + Orthophosphate (R01826, EC 2.5.1.54). Catalysed by 3-deoxy-7-phosphoheptulonate synthase: T8K17_02785, T8K17_21760; 3-deoxy-7-phosphoheptulonate synthase: T8K17_13835.
2. 2-Dehydro-3-deoxy-D-arabino-heptonate 7-phosphate <=> 3-Dehydroquinate. 2-Dehydro-3-deoxy-D-arabino-heptonate 7-phosphate <=> 3-Dehydroquinate + Orthophosphate (R03083, EC 4.2.3.4). Catalysed by 3-dehydroquinate synthase: aroB (T8K17_01375).
3. 3-Dehydroquinate <=> 3-Dehydroshikimate. 3-Dehydroquinate <=> 3-Dehydroshikimate + H2O (R03084, EC 4.2.1.10). Catalysed by 3-dehydroquinate dehydratase II: T8K17_19065, T8K17_21115, aroQ (T8K17_23840).
4. 3-Dehydroshikimate <=> Shikimate. Shikimate + NADP+ <=> 3-Dehydroshikimate + NADPH + H+ (R02413, EC 1.1.1.25). Catalysed by shikimate dehydrogenase: T8K17_13830.
5. Shikimate <=> Shikimate 3-phosphate. ATP + Shikimate <=> ADP + Shikimate 3-phosphate (R02412, EC 2.7.1.71). Catalysed by shikimate kinase: T8K17_01370.
6. Shikimate 3-phosphate <=> 5-O-(1-Carboxyvinyl)-3-phosphoshikimate. Phosphoenolpyruvate + Shikimate 3-phosphate <=> Orthophosphate + 5-O-(1-Carboxyvinyl)-3-phosphoshikimate (R03460, EC 2.5.1.19). Catalysed by 3-phosphoshikimate 1-carboxyvinyltransferase: aroA (T8K17_11155).
7. 5-O-(1-Carboxyvinyl)-3-phosphoshikimate <=> Chorismate. 5-O-(1-Carboxyvinyl)-3-phosphoshikimate <=> Chorismate + Orthophosphate (R01714, EC 4.2.3.5). Catalysed by chorismate synthase: aroC (T8K17_13610).

Reaction sequence 7
1. Chorismate <=> Anthranilate. Chorismate + Ammonia <=> Anthranilate + Pyruvate + H2O (R00985, EC 4.1.3.27). Catalysed by anthranilate synthase component I: trpE (T8K17_18690); anthranilate synthase component II: T8K17_16650. Alternatively: Chorismate + L-Glutamine <=> Anthranilate + Pyruvate + L-Glutamate (R00986, EC 4.1.3.27). Catalysed by anthranilate synthase component I: trpE; anthranilate synthase component II: T8K17_16650.
2. Anthranilate <=> N-(5-Phospho-D-ribosyl)anthranilate. N-(5-Phospho-D-ribosyl)anthranilate + Diphosphate <=> Anthranilate + 5-Phospho-alpha-D-ribose 1-diphosphate (R01073, EC 2.4.2.18). Catalysed by anthranilate phosphoribosyltransferase: trpD (T8K17_16645).
3. N-(5-Phospho-D-ribosyl)anthranilate <=> 1-(2-Carboxyphenylamino)-1-deoxy-D-ribulose 5-phosphate (R03509, EC 5.3.1.24). Catalysed by phosphoribosylanthranilate isomerase: T8K17_11115.
4. 1-(2-Carboxyphenylamino)-1-deoxy-D-ribulose 5-phosphate <=> Indoleglycerol phosphate. 1-(2-Carboxyphenylamino)-1-deoxy-D-ribulose 5-phosphate <=> Indoleglycerol phosphate + CO2 + H2O (R03508, EC 4.1.1.48). Catalysed by indole-3-glycerol phosphate synthase: trpC (T8K17_16640).
5. Indoleglycerol phosphate <=> L-Tryptophan. L-Serine + Indoleglycerol phosphate <=> L-Tryptophan + D-Glyceraldehyde 3-phosphate + H2O (R02722, EC 4.2.1.20). Catalysed by tryptophan synthase alpha chain: trpA (T8K17_09215); tryptophan synthase beta chain: trpB (T8K17_09210).

Reaction sequence 8
1. Acetyl-CoA + Oxaloacetate <=> Citrate. Citrate + CoA <=> Acetyl-CoA + H2O + Oxaloacetate (R00351, EC 2.3.3.1). Catalysed by citrate synthase: T8K17_15260, T8K17_16605.
2. Citrate <=> cis-Aconitate. Citrate <=> cis-Aconitate + H2O (R01325, EC 4.2.1.3). Catalysed by aconitate hydratase: acnA (T8K17_07600).
3. cis-Aconitate <=> Isocitrate. Isocitrate <=> cis-Aconitate + H2O (R01900, EC 4.2.1.3). Catalysed by aconitate hydratase: acnA.
4. Isocitrate <=> Glyoxylate. Isocitrate <=> Succinate + Glyoxylate (R00479, EC 4.1.3.1). Catalysed by isocitrate/methylisocitrate lyase: aceA (T8K17_03865).
5. Acetyl-CoA + Glyoxylate <=> (S)-Malate. (S)-Malate + CoA <=> Acetyl-CoA + H2O + Glyoxylate (R00472, EC 2.3.3.9). Catalysed by malate synthase: T8K17_00820.
6. (S)-Malate <=> Oxaloacetate. (S)-Malate + NAD+ <=> Oxaloacetate + NADH + H+ (R00342, EC 1.1.1.37). Catalysed by malate dehydrogenase: mdh (T8K17_04625).

Reaction sequence 9
1. L-Aspartate <=> 4-Phospho-L-aspartate. ATP + L-Aspartate <=> ADP + 4-Phospho-L-aspartate (R00480, EC 2.7.2.4). Catalysed by aspartate kinase: T8K17_09160.
2. 4-Phospho-L-aspartate <=> L-Aspartate 4-semialdehyde. L-Aspartate 4-semialdehyde + Orthophosphate + NADP+ <=> 4-Phospho-L-aspartate + NADPH + H+ (R02291, EC 1.2.1.11). Catalysed by aspartate-semialdehyde dehydrogenase: T8K17_06010.
3. L-Aspartate 4-semialdehyde <=> L-Homoserine. L-Homoserine + NAD+ <=> L-Aspartate 4-semialdehyde + NADH + H+ (R01773, EC 1.1.1.3). Catalysed by homoserine dehydrogenase: T8K17_16310. Alternatively: L-Homoserine + NADP+ <=> L-Aspartate 4-semialdehyde + NADPH + H+ (R01775, EC 1.1.1.3). Catalysed by homoserine dehydrogenase: T8K17_16310.
4. L-Homoserine <=> O-Phospho-L-homoserine. ATP + L-Homoserine <=> ADP + O-Phospho-L-homoserine (R01771, EC 2.7.1.39). Catalysed by homoserine kinase type II: T8K17_01505.
5. O-Phospho-L-homoserine <=> L-Threonine. O-Phospho-L-homoserine + H2O <=> L-Threonine + Orthophosphate (R01466, EC 4.2.3.1). Catalysed by threonine synthase: thrC (T8K17_05995), T8K17_10615.

Reaction sequence 10 (genes listed for only part of it)
1. Geranylgeranyl diphosphate <=> Prephytoene diphosphate. 2 Geranylgeranyl diphosphate <=> Diphosphate + Prephytoene diphosphate (R02065, EC 2.5.1.32). Catalysed by 15-cis-phytoene synthase: T8K17_11725, T8K17_17325.
2. Prephytoene diphosphate <=> 15-cis-Phytoene. Prephytoene diphosphate <=> Diphosphate + 15-cis-Phytoene (R04218, EC 2.5.1.32). Catalysed by 15-cis-phytoene synthase: T8K17_11725, T8K17_17325.
3. 15-cis-Phytoene <=> 15,9'-dicis-Phytofluene. Reaction R09653. No gene is listed for this step.
4. 15,9'-dicis-Phytofluene <=> 9,15,9'-tricis-zeta-Carotene. Reaction R09654. No gene is listed for this step.
5. 9,15,9'-tricis-zeta-Carotene <=> 9,9'-dicis-zeta-Carotene. Reaction R09655. No gene is listed for this step.
6. 9,9'-dicis-zeta-Carotene <=> 7,9,9'-tricis-Neurosporene. Reaction R09656. No gene is listed for this step.
7. 7,9,9'-tricis-Neurosporene <=> 7,9,7',9'-tetracis-Lycopene. Reaction R09658. No gene is listed for this step.
8. 7,9,7',9'-tetracis-Lycopene <=> Lycopene. Reaction R07512. No gene is listed for this step.
9. From the product of step 2: 15-cis-Phytoene <=> all-trans-Phytofluene. 15-cis-Phytoene + Acceptor <=> all-trans-Phytofluene + Reduced acceptor (R09692, EC 1.3.99.28, 1.3.99.29, 1.3.99.31). Catalysed by phytoene desaturase: crtI (T8K17_11720).
10. all-trans-Phytofluene <=> all-trans-zeta-Carotene. all-trans-Phytofluene + Acceptor <=> all-trans-zeta-Carotene + Reduced acceptor (R04787, EC 1.3.99.28, 1.3.99.29, 1.3.99.31). Catalysed by phytoene desaturase: crtI.
11. all-trans-zeta-Carotene <=> all-trans-Neurosporene. all-trans-zeta-Carotene + Reduced acceptor + Oxygen <=> all-trans-Neurosporene + 2 H2O + Acceptor (R04798, EC 1.3.99.26, 1.3.99.28, 1.3.99.31). Catalysed by phytoene desaturase: crtI.
12. all-trans-Neurosporene <=> Lycopene. all-trans-Neurosporene + Reduced acceptor + Oxygen <=> Lycopene + Acceptor + 2 H2O (R04800, EC 1.3.99.26, 1.3.99.31). Catalysed by phytoene desaturase: crtI.

Reaction sequence 11
1. Lycopene <=> 1-Hydroxy-1,2-dihydrolycopene. Lycopene + H2O <=> 1-Hydroxy-1,2-dihydrolycopene (R07519, EC 4.2.1.131). Catalysed by carotenoid 1,2-hydratase: T8K17_11740.
2. 1-Hydroxy-1,2-dihydrolycopene <=> 3,4-Dehydrorhodopin. 1-Hydroxy-1,2-dihydrolycopene + Acceptor <=> 3,4-Dehydrorhodopin + Reduced acceptor (R07520, EC 1.3.99.27). Catalysed by 1-hydroxycarotenoid 3,4-desaturase: crtI (T8K17_11745).
3. 3,4-Dehydrorhodopin <=> Anhydrorhodovibrin. 3,4-Dehydrorhodopin + S-Adenosyl-L-methionine <=> Anhydrorhodovibrin + S-Adenosyl-L-homocysteine (R07521, EC 2.1.1.210). Catalysed by demethylspheroidene O-methyltransferase: T8K17_11755.
4. Anhydrorhodovibrin <=> Rhodovibrin. Anhydrorhodovibrin + H2O <=> Rhodovibrin (R07522, EC 4.2.1.131). Catalysed by carotenoid 1,2-hydratase: T8K17_11740.
5. Rhodovibrin <=> Hydroxyspirilloxanthin (R07523, EC 1.3.99.27). Catalysed by 1-hydroxycarotenoid 3,4-desaturase: crtI.
6. Hydroxyspirilloxanthin <=> Spirilloxanthin. Hydroxyspirilloxanthin + S-Adenosyl-L-methionine <=> Spirilloxanthin + S-Adenosyl-L-homocysteine (R07524, EC 2.1.1.210). Catalysed by demethylspheroidene O-methyltransferase: T8K17_11755.

Reaction sequence 12
1. 3-Methyl-2-oxobutanoic acid + Acetyl-CoA <=> alpha-Isopropylmalate. alpha-Isopropylmalate + CoA <=> Acetyl-CoA + 3-Methyl-2-oxobutanoic acid + H2O (R01213, EC 2.3.3.13). Catalysed by 2-isopropylmalate synthase: leuA (T8K17_06545), cimA (T8K17_24215).
2. alpha-Isopropylmalate <=> (2R,3S)-3-Isopropylmalate. alpha-Isopropylmalate <=> 2-Isopropylmaleate + H2O (R03968, EC 4.2.1.33). Catalysed by 3-isopropylmalate/(R)-2-methylmalate dehydratase large subunit: leuC (T8K17_02090), leuC (T8K17_06030); 3-isopropylmalate/(R)-2-methylmalate dehydratase small subunit: leuD (T8K17_02095), leuD (T8K17_06020). Then: (2R,3S)-3-Isopropylmalate <=> 2-Isopropylmaleate + H2O (R04001, EC 4.2.1.33). Catalysed by 3-isopropylmalate/(R)-2-methylmalate dehydratase large subunit: leuC; 3-isopropylmalate/(R)-2-methylmalate dehydratase small subunit: leuD.
3. (2R,3S)-3-Isopropylmalate => 4-Methyl-2-oxopentanoate. (2R,3S)-3-Isopropylmalate + NAD+ <=> (2S)-2-Isopropyl-3-oxosuccinate + NADH + H+ (R04426, EC 1.1.1.85). Catalysed by 3-isopropylmalate dehydrogenase: leuB (T8K17_06015), T8K17_24305, T8K17_24470. Then: 4-Methyl-2-oxopentanoate + CO2 <=> (2S)-2-Isopropyl-3-oxosuccinate (R01652). Non-enzymatic.

Reaction sequence 13
1. D-Glucose 1-phosphate <=> dTDP-glucose. dTTP + D-Glucose 1-phosphate <=> Diphosphate + dTDP-glucose (R02328, EC 2.7.7.24). Catalysed by glucose-1-phosphate thymidylyltransferase: rfbA (T8K17_09530).
2. dTDP-glucose <=> dTDP-4-oxo-6-deoxy-D-glucose. dTDP-glucose <=> dTDP-4-oxo-6-deoxy-D-glucose + H2O (R06513, EC 4.2.1.46). Catalysed by dTDP-glucose 4,6-dehydratase: rfbB (T8K17_09520).
3. dTDP-4-oxo-6-deoxy-D-glucose <=> dTDP-4-dehydro-beta-L-rhamnose (R06514, EC 5.1.3.13). Catalysed by dTDP-4-dehydrorhamnose 3,5-epimerase: rfbC (T8K17_09515).
4. dTDP-4-dehydro-beta-L-rhamnose <=> dTDP-L-rhamnose. dTDP-L-rhamnose + NADP+ <=> dTDP-4-dehydro-beta-L-rhamnose + NADPH + H+ (R02777, EC 1.1.1.133). Catalysed by dTDP-4-dehydrorhamnose reductase: rfbD (T8K17_09525).

Reaction sequence 14
1. Dimethylallyl diphosphate + Isopentenyl diphosphate <=> Geranyl diphosphate. Dimethylallyl diphosphate + Isopentenyl diphosphate <=> Diphosphate + Geranyl diphosphate (R01658, EC 2.5.1.1). Catalysed by farnesyl diphosphate synthase: T8K17_20555; geranylgeranyl diphosphate synthase, type II: T8K17_11750.
2. Geranyl diphosphate + Isopentenyl diphosphate <=> trans,trans-Farnesyl diphosphate. Geranyl diphosphate + Isopentenyl diphosphate <=> Diphosphate + trans,trans-Farnesyl diphosphate (R02003, EC 2.5.1.10). Catalysed by farnesyl diphosphate synthase: T8K17_20555; geranylgeranyl diphosphate synthase, type II: T8K17_11750.
3. trans,trans-Farnesyl diphosphate + Isopentenyl diphosphate <=> Geranylgeranyl diphosphate. trans,trans-Farnesyl diphosphate + Isopentenyl diphosphate <=> Diphosphate + Geranylgeranyl diphosphate (R02061, EC 2.5.1.29). Catalysed by geranylgeranyl diphosphate synthase, type II: T8K17_11750.

Reaction sequence 15
1. L-Serine <=> O-Acetyl-L-serine. L-Serine + Acetyl-CoA <=> O-Acetyl-L-serine + CoA (R00586, EC 2.3.1.30). Catalysed by serine O-acetyltransferase: cysE (T8K17_03215).
2. O-Acetyl-L-serine + Hydrogen sulfide <=> L-Cysteine. O-Acetyl-L-serine + Hydrogen sulfide <=> L-Cysteine + Acetate (R00897, EC 2.5.1.47). Catalysed by cysteine synthase: T8K17_17765.

Reaction sequence 16 (genes listed for only part of it)
1. D-Ribulose 1,5-bisphosphate <=> 2-Phosphoglycolate + 3-Phospho-D-glycerate. Reaction R03140. No gene is listed for this step.
2. 2-Phosphoglycolate <=> Glycolate. 2-Phosphoglycolate + H2O <=> Glycolate + Orthophosphate (R01334, EC 3.1.3.18). Catalysed by phosphoglycolate phosphatase: T8K17_14265, T8K17_18290, T8K17_22250, T8K17_24575.
3. Glycolate + Oxygen <=> Glyoxylate + Hydrogen peroxide (R00475, EC 1.1.3.15). Catalysed by glycolate dehydrogenase FAD-linked subunit: T8K17_23810; glycolate dehydrogenase FAD-binding subunit: T8K17_23805; glycolate dehydrogenase iron-sulfur subunit: glcF (T8K17_23800).
4. Hydrogen peroxide <=> Oxygen. 2 Hydrogen peroxide <=> Oxygen + 2 H2O (R00009, EC 1.11.1.6). Catalysed by catalase: T8K17_09895.
5. From the product of step 3: Glyoxylate + L-Glutamate <=> 2-Oxoglutarate + Glycine. Glycine + 2-Oxoglutarate <=> Glyoxylate + L-Glutamate (R00372, EC 2.6.1.44). Catalysed by alanine-glyoxylate transaminase / serine-glyoxylate transaminase / serine-pyruvate transaminase: T8K17_03965, T8K17_06565, T8K17_10055.
- Alternative to step 5: Glyoxylate => Glycine. L-Alanine + Glyoxylate <=> Pyruvate + Glycine (R00369, EC 2.6.1.44). Catalysed by alanine-glyoxylate transaminase / serine-glyoxylate transaminase / serine-pyruvate transaminase: T8K17_03965, T8K17_06565, T8K17_10055.
6. Glycine <=> L-Serine. 5,10-Methylenetetrahydrofolate + Glycine + H2O <=> Tetrahydrofolate + L-Serine (R00945, EC 2.1.2.1). Catalysed by glycine hydroxymethyltransferase: T8K17_04150, glyA (T8K17_18810).
7. L-Serine + Glyoxylate <=> Hydroxypyruvate + Glycine (R00588, EC 2.6.1.45). Catalysed by alanine-glyoxylate transaminase / serine-glyoxylate transaminase / serine-pyruvate transaminase: T8K17_03965, T8K17_06565, T8K17_10055.
8. Hydroxypyruvate <=> D-Glycerate. D-Glycerate + NAD+ <=> Hydroxypyruvate + NADH + H+ (R01388, EC 1.1.1.26, 1.1.1.81). Catalysed by glyoxylate reductase: T8K17_03595; glyoxylate/hydroxypyruvate reductase: T8K17_08145, T8K17_08150. Alternatively: D-Glycerate + NADP+ <=> Hydroxypyruvate + NADPH + H+ (R01392, EC 1.1.1.79, 1.1.1.81). Catalysed by glyoxylate/hydroxypyruvate reductase: T8K17_08145, T8K17_08150.
9. D-Glycerate <=> 3-Phospho-D-glycerate. Reaction R01514. No gene is listed for this step.
10. From the product of step 7: Glycine <=> Ammonia. Glycine + Tetrahydrofolate + NAD+ <=> 5,10-Methylenetetrahydrofolate + Ammonia + CO2 + NADH + H+ (R01221, EC 1.4.1.27). Catalysed by glycine cleavage system P protein (glycine dehydrogenase): gcvP (T8K17_01530); dihydrolipoyl dehydrogenase: lpdA (T8K17_04650), lpdA (T8K17_18605), lpdA (T8K17_21075); glycine cleavage system T protein (aminomethyltransferase): gcvT (T8K17_01520); glycine cleavage system H protein: gcvH (T8K17_01525).

Reaction sequence 17 (genes listed for only part of it)
1. GTP <=> 2,5-Diamino-6-(5-phospho-D-ribosylamino)pyrimidin-4(3H)-one. GTP + 4 H2O <=> Formate + 2,5-Diamino-6-(5-phospho-D-ribosylamino)pyrimidin-4(3H)-one + 2 Orthophosphate (R00425, EC 3.5.4.25). Catalysed by GTP cyclohydrolase II: ribA (T8K17_04815); 3,4-dihydroxy 2-butanone 4-phosphate synthase / GTP cyclohydrolase II: ribB (T8K17_18790).
2. 2,5-Diamino-6-(5-phospho-D-ribosylamino)pyrimidin-4(3H)-one <=> 5-Amino-6-(5'-phosphoribosylamino)uracil. 2,5-Diamino-6-(5-phospho-D-ribosylamino)pyrimidin-4(3H)-one + H2O <=> 5-Amino-6-(5'-phosphoribosylamino)uracil + Ammonia (R03459, EC 3.5.4.26). Catalysed by diaminohydroxyphosphoribosylaminopyrimidine deaminase / 5-amino-6-(5-phosphoribosylamino)uracil reductase: ribD (T8K17_18800).
3. 5-Amino-6-(5'-phosphoribosylamino)uracil <=> 5-Amino-6-(5'-phospho-D-ribitylamino)uracil. 5-Amino-6-(5'-phospho-D-ribitylamino)uracil + NADP+ <=> 5-Amino-6-(5'-phosphoribosylamino)uracil + NADPH + H+ (R03458, EC 1.1.1.193). Catalysed by diaminohydroxyphosphoribosylaminopyrimidine deaminase / 5-amino-6-(5-phosphoribosylamino)uracil reductase: ribD.
4. 5-Amino-6-(5'-phospho-D-ribitylamino)uracil <=> 5-Amino-6-(1-D-ribitylamino)uracil. Reaction R07280. No gene is listed for this step.
5. New starting compound: D-Ribulose 5-phosphate <=> L-3,4-Dihydroxybutan-2-one 4-phosphate. D-Ribulose 5-phosphate <=> L-3,4-Dihydroxybutan-2-one 4-phosphate + Formate (R07281, EC 4.1.99.12). Catalysed by 3,4-dihydroxy 2-butanone 4-phosphate synthase / GTP cyclohydrolase II: ribB.
6. 5-Amino-6-(1-D-ribitylamino)uracil + L-3,4-Dihydroxybutan-2-one 4-phosphate <=> 6,7-Dimethyl-8-(D-ribityl)lumazine. 5-Amino-6-(1-D-ribitylamino)uracil + L-3,4-Dihydroxybutan-2-one 4-phosphate <=> 6,7-Dimethyl-8-(D-ribityl)lumazine + 2 H2O + Orthophosphate (R04457, EC 2.5.1.78). Catalysed by 6,7-dimethyl-8-ribityllumazine synthase: T8K17_14960, ribH (T8K17_18785).
7. 6,7-Dimethyl-8-(D-ribityl)lumazine <=> Riboflavin. 2 6,7-Dimethyl-8-(D-ribityl)lumazine <=> Riboflavin + 5-Amino-6-(1-D-ribitylamino)uracil (R00066, EC 2.5.1.9). Catalysed by riboflavin synthase: T8K17_18795.
8. Riboflavin <=> FMN. ATP + Riboflavin <=> ADP + FMN (R00549, EC 2.7.1.26). Catalysed by riboflavin kinase / FMN adenylyltransferase: T8K17_05815.
9. FMN <=> FAD. ATP + FMN <=> Diphosphate + FAD (R00161, EC 2.7.7.2). Catalysed by riboflavin kinase / FMN adenylyltransferase: T8K17_05815.

Reaction sequence 18
1. L-Aspartate <=> 4-Phospho-L-aspartate. Reaction R00480 (T8K17_09160), as in step 1 of reaction sequence 9.

This pathway is Biosynthesis of secondary metabolites - Thalassobaculum sp. OXR-137.
KEGG pathway thar01110
Class: Pathway map
